Aspergillus_nidulans.ASM1142v1-M--35.009554676422326 (zoey-rw/soil_microbe_GEMs): Pentose and glucuronate interconversions
Organism: an organism or community that the file does not name
6 reactions and 5 genes.
The model file names no subsystems; reactions are grouped by the subsystem or pathway that their identifiers have in BiGG, VMH, KEGG or MetaCyc, so a group may be only a fragment of its pathway.

- 2-dehydro-3-deoxy-D-xylonate <=> pyruvate + glycolaldehyde + H+ in the cytosol. 2-dehydro-3-deoxy-D-pentonate glycolaldehyde-lyase (pyruvate-forming) (4.1.2.28), no gene assigned. KEGG R01782.
- 2-dehydro-3-deoxy-D-xylonate => 2,5-dioxopentanoate + H2O + H+ in the cytosol. 2-dehydro-3-deoxy-D-arabinonate hydro-lyase (2.5-dioxopentanoate-forming) (4.2.1.141), no gene assigned. KEGG R09186.
- 2,5-dioxopentanoate + NADP(3-) + H2O => 2-oxoglutarate + NADPH(4-) + 2 H+ in the cytosol. 2.5-dioxopentanoate:NADP+ 5-oxidoreductase (1.2.1.3|1.2.1.26), encoded by CBF74652 or CBF84515 or CBF85372 or CBF84421. KEGG R00264.
- H+ + NADH(2-) + L-xylulose <=> NAD(1-) + xylitol in the cytosol. xylitol:NAD oxidoreductase (1.1.1.15), no gene assigned. KEGG R05831.
- D-arabinitol + NAD(1-) <=> H+ + NADH(2-) + D-ribulose in the cytosol. D-arabinitol:NAD+ 2-oxidoreductase (D-ribulose-forming) (1.1.1.250), no gene assigned. KEGG R07134.
- NAD(1-) + xylitol <=> H+ + NADH(2-) + D-xylulose in the cytosol. xylitol:NAD+ 2-oxidoreductase (D-xylulose-forming) (1.1.1.9|1.1.1.14), encoded by CBF77734. KEGG R01896.

Genes: CBF77734, CBF74652, CBF84515, CBF85372, CBF84421